TparvaMuguga (maureencarey/paradigm): Membrane bioenergetics
Organism: an organism or community that the file does not name
4 reactions and 3 genes.
The model file names no subsystems; reactions are grouped by the subsystem or pathway that their identifiers have in BiGG, VMH, KEGG or MetaCyc, so a group may be only a fragment of its pathway.

- 4 H+ [cytosol] + Menaquinol 7 [cytosol] + 0.5 O2 [cytosol] -> H2O [cytosol] + 4 H+ [extracellular space] + Menaquinone 7 [cytosol]. Menauinol oxidase  72 protons, encoded by Tpmp1-t26_1-p1.
- Farnesyl diphosphate + H2O + Protoheme C34H30FeN4O4 -> H+ + Heme O C49H56FeN4O5 + Diphosphate in the cytosol. Heme O synthase (EC 2.5.1.-), encoded by TP04_0267-t26_1-p1.
- 2 Ferrocytochrome c C42H50FeN8O6S2 [cytosol] + 6 H+ [cytosol] + 0.5 O2 [cytosol] -> 2 Ferricytochrome c C42H50FeN8O6S2 [cytosol] + H2O [cytosol] + 4 H+ [extracellular space]. Cytochrome c oxidase  He   2 (EC 1.9.3.1), encoded by Tpmp1-t26_1-p1.
- 2 Ferricytochrome c C42H50FeN8O6S2 [cytosol] + H+ [cytosol] + Menaquinol 7 [cytosol] -> 2 Ferrocytochrome c C42H50FeN8O6S2 [cytosol] + 3 H+ [extracellular space] + Menaquinone 7 [cytosol]. Cytochrome c reductase  menaquinol 7 3 protons, encoded by Tpmp3-t26_1-p1.